One subsystem of SRR9205709.asm1 (Gibbons-Lab/2021_microbiome_course_data), a genome-scale metabolic model of an organism or community that the file does not name: 4 reactions and 3 genes.
The model file names no subsystems; reactions are grouped by the subsystem or pathway that their identifiers have in BiGG, VMH, KEGG or MetaCyc, so a group may be only a fragment of its pathway.

reaction | equation | compartment | EC | gene rule | PMID
Adenosine 5'-phosphosulfate reductase; | Adenosine 5'-phosphosulfate + Reduced thioredoxin => AMP + 2 H+ + Sulfite + Oxidized thioredoxin | cytosol | 1.8.4.10 | k141_114_46 or k141_98_120 | -
FMNH2 dependent monooxygenase | Reduced FMN + O2 + Taurine => Aminoacetaldehyde + FMN C17H19N4O9P + H2O + H+ + Sulfite | cytosol | - | - | -
Metanesulfonate reductase  NADPH2 | Methanethiol + 3 H2O + 3 NADP+ <=> 4 H+ + Methanesulfonate + 3 NADPH | cytosol | 1.8.2.2 | - | -
Sulfite reductase (menaquinol) periplasmic | 2 H+ [periplasm] + 3 Menaquinol 8 [cytosol] + Sulfite [periplasm] => 3 H2O [periplasm] + Hydrogen sulfide [periplasm] + 3 Menaquinone 8 [cytosol] | several | - | k141_36_65 | -

Genes: k141_114_46, k141_98_120, k141_36_65

Subsystem: Sulfur metabolism